Transport, Inner Membrane in Escherichia coli O16:H48 (genome 2605619.6) (part 1 of 2)
Subsystem of BiGGr 2605619_6, a genome-scale metabolic model of Escherichia coli O16:H48 (genome 2605619.6). It holds 301 reactions and 277 genes.
The model file names no subsystems; reactions are grouped by the subsystem or pathway that their identifiers have in BiGG, VMH, KEGG or MetaCyc, so a group may be only a fragment of its pathway.

reaction | equation | compartment | EC | gene rule | PMID
SUCptspp: sucrose transport via PEP:Pyr  (periplasm) | phosphonatoenolpyruvate [cytosol] + sucrose [periplasm] -> pyruvate [cytosol] + sucrose 6(F)-phosphate(2-) [cytosol] | several | - | KBFNKLDD_01284 and KBFNKLDD_01286 and KBFNKLDD_01285 and KBFNKLDD_01272 | -
PYRt2rpp: pyruvate reversible transport via proton symport (periplasm) | hydron [periplasm] + pyruvate [periplasm] <-> hydron [cytosol] + pyruvate [cytosol] | several | - | - | -
AKGt2rpp: 2-oxoglutarate reversible transport via symport (periplasm) | 2-oxoglutarate(2-) [periplasm] + hydron [periplasm] <-> 2-oxoglutarate(2-) [cytosol] + hydron [cytosol] | several | - | KBFNKLDD_01119 | -
TRPt2rpp: L-tryptophan reversible transport via proton symport (periplasm) | hydron [periplasm] + L-tryptophan zwitterion [periplasm] <-> hydron [cytosol] + L-tryptophan zwitterion [cytosol] | several | - | KBFNKLDD_00560 or KBFNKLDD_04464 or KBFNKLDD_03649 | -
TYRt2rpp: L-tyrosine reversible transport via proton symport (periplasm) | hydron [periplasm] + L-tyrosine [periplasm] <-> hydron [cytosol] + L-tyrosine [cytosol] | several | - | KBFNKLDD_01801 or KBFNKLDD_03649 | -
XTSNt2rpp: Xanthosine transport via proton symport (periplasm) | hydron [periplasm] + xanthosine [periplasm] <-> hydron [cytosol] + xanthosine [cytosol] | several | - | KBFNKLDD_01296 | -
ACACt2pp: acetoacetate transport via proton symport  (periplasm) | acetoacetate [periplasm] + hydron [periplasm] <-> acetoacetate [cytosol] + hydron [cytosol] | several | - | KBFNKLDD_01485 | -
ARBt2rpp: L-arabinose transport via proton symport (periplasm) | aldehydo-L-arabinose [periplasm] + hydron [periplasm] <-> aldehydo-L-arabinose [cytosol] + hydron [cytosol] | several | - | KBFNKLDD_00869 | -
ARBt3ipp: L-arabinose transport via proton antiport (periplasm) | aldehydo-L-arabinose [cytosol] + hydron [periplasm] -> aldehydo-L-arabinose [periplasm] + hydron [cytosol] | several | - | KBFNKLDD_02187 | -
ARBabcpp: L-arabinose transport via ABC system (periplasm) | aldehydo-L-arabinose [periplasm] + ATP(4-) [cytosol] + H2O [cytosol] -> ADP(3-) [cytosol] + aldehydo-L-arabinose [cytosol] + hydron [cytosol] + phosphate [cytosol] | several | 3.6.3.17 | KBFNKLDD_01809 and KBFNKLDD_01807 and KBFNKLDD_01808 | -
ADEt2rpp: adenine transport via proton symport (reversible) (periplasm) | adenine [periplasm] + hydron [periplasm] <-> adenine [cytosol] + hydron [cytosol] | several | - | KBFNKLDD_00052 or KBFNKLDD_04459 or KBFNKLDD_00041 | -
ALLTNt2rpp: allantoin transport in via proton symport (periplasm) | 1-(5-hydroxy-2-oxo-2,3-dihydroimidazol-4-yl)urea [periplasm] + hydron [periplasm] <-> 1-(5-hydroxy-2-oxo-2,3-dihydroimidazol-4-yl)urea [cytosol] + hydron [cytosol] | several | - | KBFNKLDD_03279 | -
ASNt2rpp: L-asparagine reversible transport via proton symport (periplasm) | L-asparagine [periplasm] + hydron [periplasm] <-> L-asparagine [cytosol] + hydron [cytosol] | several | - | KBFNKLDD_02264 | -
FUCtpp: L-fucose transport via proton symport (periplasm) | alpha-L-fucose [periplasm] + hydron [periplasm] <-> alpha-L-fucose [cytosol] + hydron [cytosol] | several | - | KBFNKLDD_00910 | -
GALCTt2rpp: D-galactarte transport via proton symport, reversible (periplasm) | galactarate(2-) [periplasm] + hydron [periplasm] <-> galactarate(2-) [cytosol] + hydron [cytosol] | several | - | KBFNKLDD_00922 or KBFNKLDD_00594 | -
ACt2rpp: acetate reversible transport via proton symport (periplasm) | acetate [periplasm] + hydron [periplasm] <-> acetate [cytosol] + hydron [cytosol] | several | - | KBFNKLDD_03746 | -
DDGLCNt2rpp: 2-dehydro-3-deoxy-D-gluconate transport via proton symport, reversible (periplasm) | 2-dehydro-3-deoxy-D-gluconate [periplasm] + hydron [periplasm] <-> 2-dehydro-3-deoxy-D-gluconate [cytosol] + hydron [cytosol] | several | - | KBFNKLDD_04264 | -
BUTt2rpp: Butyrate transport via proton symport, reversible (periplasm) | butyrate [periplasm] + hydron [periplasm] <-> butyrate [cytosol] + hydron [cytosol] | several | - | KBFNKLDD_01485 | -
CRNt2rpp: L-carnitine outward transport (H+ antiport) | (R)-carnitine [periplasm] + hydron [periplasm] <-> (R)-carnitine [cytosol] + hydron [cytosol] | several | - | KBFNKLDD_04057 | -
CRNDt2rpp: D-carnitine outward transport (H+ antiport) | (S)-carnitine [periplasm] + hydron [periplasm] <-> (S)-carnitine [cytosol] + hydron [cytosol] | several | - | KBFNKLDD_04057 | -
CRNt8pp: L-carnitine/D-carnitine antiporter (periplasm) | (S)-carnitine [cytosol] + (R)-carnitine [periplasm] -> (S)-carnitine [periplasm] + (R)-carnitine [cytosol] | several | - | KBFNKLDD_03718 | -
CRNDabcpp: D-carnitine transport via ABC system (periplasm) | ATP(4-) [cytosol] + (S)-carnitine [periplasm] + H2O [cytosol] -> ADP(3-) [cytosol] + (S)-carnitine [cytosol] + hydron [cytosol] + phosphate [cytosol] | several | - | KBFNKLDD_01035 and KBFNKLDD_01037 and KBFNKLDD_01036 | -
CTBTt2rpp: cronobetaine outward transport (H+ antiport) | (E)-4-(trimethylammonio)but-2-enoate [periplasm] + hydron [periplasm] <-> (E)-4-(trimethylammonio)but-2-enoate [cytosol] + hydron [cytosol] | several | - | KBFNKLDD_04057 | -
PACALDt2rpp: phenylacetaldehyde reversible transport via proton symport (periplasm) | hydron [periplasm] + phenylacetaldehyde [periplasm] <-> hydron [cytosol] + phenylacetaldehyde [cytosol] | several | - | - | -
L_LACt2rpp: L-lactate reversible transport via proton symport (periplasm) | hydron [periplasm] + (S)-lactate [periplasm] <-> hydron [cytosol] + (S)-lactate [cytosol] | several | - | KBFNKLDD_00103 or KBFNKLDD_00740 | -
IDONt2rpp: L-idonate transport via proton symport, reversible (periplasm) | hydron [periplasm] + L-idonate [periplasm] <-> hydron [cytosol] + L-idonate [cytosol] | several | 3.6.3 | KBFNKLDD_03904 | -
INDOLEt2pp: Indole transport via proton symport, irreversible (periplasm) | hydron [cytosol] + 3H-indole [cytosol] -> hydron [periplasm] + 3H-indole [periplasm] | several | - | KBFNKLDD_00454 and KBFNKLDD_00455 and KBFNKLDD_00682 | -
SUCCt2_2pp: succinate transport via proton symport (2 H) (periplasm) | 2 hydron [periplasm] + succinate(2-) [periplasm] -> 2 hydron [cytosol] + succinate(2-) [cytosol] | several | - | KBFNKLDD_00184 or KBFNKLDD_03746 | -
PROt2rpp: L-proline reversible transport via proton symport (periplasm) | hydron [periplasm] + L-proline [periplasm] <-> hydron [cytosol] + L-proline [cytosol] | several | - | KBFNKLDD_04057 or KBFNKLDD_03386 | -
FRUURt2rpp: D-fructuronate transport via proton symport, reversible (periplasm) | D-fructofuranuronate [periplasm] + hydron [periplasm] <-> D-fructofuranuronate [cytosol] + hydron [cytosol] | several | - | KBFNKLDD_03843 | -
GLYCAt2rpp: D-glycerate transport via proton symport, reversible (periplasm) | D-glycerate [periplasm] + hydron [periplasm] <-> D-glycerate [cytosol] + hydron [cytosol] | several | - | KBFNKLDD_00594 or KBFNKLDD_00922 | -
GLUt2rpp: L-glutamate transport via proton symport, reversible (periplasm) | L-glutamate(1-) [periplasm] + hydron [periplasm] <-> L-glutamate(1-) [cytosol] + hydron [cytosol] | several | - | KBFNKLDD_04092 | -
GLUABUTt7pp: 4-aminobutyrate/glutamate antiport (periplasm) | gamma-aminobutyric acid [cytosol] + L-glutamate(1-) [periplasm] <-> gamma-aminobutyric acid [periplasm] + L-glutamate(1-) [cytosol] | several | - | KBFNKLDD_02225 | -
ABUTt2pp: 4-aminobutyrate transport in via proton symport (periplasm) | gamma-aminobutyric acid [periplasm] + hydron [periplasm] -> gamma-aminobutyric acid [cytosol] + hydron [cytosol] | several | - | KBFNKLDD_01051 | -
HCINNMt2rpp: 3-hydroxycinnamic acid transport via proton symport, reversible (periplasm) | trans-3-coumarate [periplasm] + hydron [periplasm] <-> trans-3-coumarate [cytosol] + hydron [cytosol] | several | - | KBFNKLDD_03433 | -
HISt2rpp: L-histidine reversible transport via proton symport (periplasm) | hydron [periplasm] + L-histidine zwitterion [periplasm] <-> hydron [cytosol] + L-histidine zwitterion [cytosol] | several | - | KBFNKLDD_03649 | -
GALURt2rpp: D-galacturonate transport via proton symport, reversible (periplasm) | aldehydo-D-galacturonate [periplasm] + hydron [periplasm] <-> aldehydo-D-galacturonate [cytosol] + hydron [cytosol] | several | - | KBFNKLDD_00623 | -
GLCNt2rpp: D-gluconate transport via proton symport, reversible (periplasm) | D-gluconate [periplasm] + hydron [periplasm] <-> D-gluconate [cytosol] + hydron [cytosol] | several | - | KBFNKLDD_03843 or KBFNKLDD_00280 or KBFNKLDD_00299 or KBFNKLDD_03904 | -
GLCRt2rpp: D-glucarate transport via proton symport, reversible (periplasm) | D-glucarate(2-) [periplasm] + hydron [periplasm] <-> D-glucarate(2-) [cytosol] + hydron [cytosol] | several | - | KBFNKLDD_00594 or KBFNKLDD_00922 | -
PPPNt2rpp: 3-phenylpropionate transport via proton symport, reversible (periplasm) | hydron [periplasm] + 3-phenylpropionate [periplasm] <-> hydron [cytosol] + 3-phenylpropionate [cytosol] | several | - | KBFNKLDD_01171 | -
GLCURt2rpp: D-glucuronate transport via proton symport, reversible (periplasm) | D-glucopyranuronate [periplasm] + hydron [periplasm] <-> D-glucopyranuronate [cytosol] + hydron [cytosol] | several | - | KBFNKLDD_04264 or KBFNKLDD_00623 | -
GLYCLTt2rpp: glycolate transport via proton symport, reversible (periplasm) | glycolate [periplasm] + hydron [periplasm] <-> glycolate [cytosol] + hydron [cytosol] | several | - | KBFNKLDD_00103 or KBFNKLDD_00740 | -
HPPPNt2rpp: 3-(3-hydroxyphenyl)propionate transport via proton symport, reversible (periplasm) | 3-(3-hydroxyphenyl)propanoate [periplasm] + hydron [periplasm] <-> 3-(3-hydroxyphenyl)propanoate [cytosol] + hydron [cytosol] | several | - | KBFNKLDD_03433 | -
HEXt2rpp: hexanoate transport via proton symport, reversible (periplasm) | hydron [periplasm] + hexanoate [periplasm] <-> hydron [cytosol] + hexanoate [cytosol] | several | - | KBFNKLDD_01485 | -
D_LACt2pp: D-lactate transport via proton symport (periplasm) | hydron [periplasm] + (R)-lactate [periplasm] <-> hydron [cytosol] + (R)-lactate [cytosol] | several | - | KBFNKLDD_00103 or KBFNKLDD_00740 | -
PHEt2rpp: L-phenylalanine reversible transport via proton symport (periplasm) | hydron [periplasm] + L-phenylalanine zwitterion [periplasm] <-> hydron [cytosol] + L-phenylalanine zwitterion [cytosol] | several | - | KBFNKLDD_03210 or KBFNKLDD_03649 | -
5DGLCNt2rpp: 5-Dehydro-D-gluconate transport via proton symport, reversible (periplasm) | 5-dehydro-D-gluconate [periplasm] + hydron [periplasm] <-> 5-dehydro-D-gluconate [cytosol] + hydron [cytosol] | several | - | KBFNKLDD_03904 | -
5MTRtpp: 5-Methylthio-D-ribose transport via proton symport (periplasm) | S-methyl-5-thio-D-ribofuranose [cytosol] + hydron [cytosol] -> S-methyl-5-thio-D-ribofuranose [periplasm] + hydron [periplasm] | several | - | - | -
THMDt2pp: thymidine transport in via proton symport (periplasm) | hydron [periplasm] + thymidine [periplasm] -> hydron [cytosol] + thymidine [cytosol] | several | - | KBFNKLDD_00750 or KBFNKLDD_01310 | -
3HPPtpp: 3-hydroxypropionate transport via proton symport (periplasm) | 3-hydroxypropionate [cytosol] + hydron [cytosol] -> 3-hydroxypropionate [periplasm] + hydron [periplasm] | several | - | - | -
XYLt2pp: D-xylose transport in via proton symport (periplasm) | hydron [periplasm] + D-xylopyranose [periplasm] -> hydron [cytosol] + D-xylopyranose [cytosol] | several | - | KBFNKLDD_04142 | -
4ABZGLUtr: p-aminobenzoyl glutamate:H+ symporter | N-(4-aminobenzoyl)-L-glutamate [periplasm] + hydron [periplasm] <-> N-(4-aminobenzoyl)-L-glutamate [cytosol] + hydron [cytosol] | several | - | KBFNKLDD_02381 | -
URIt2pp: uridine transport in via proton symport (periplasm) | hydron [periplasm] + uridine [periplasm] -> hydron [cytosol] + uridine [cytosol] | several | - | KBFNKLDD_01296 | -
XYLUt2pp: L-xylulose transport in via proton symport (periplasm) | hydron [periplasm] + L-xylulose [periplasm] -> hydron [cytosol] + L-xylulose [cytosol] | several | - | KBFNKLDD_00131 and KBFNKLDD_00130 and KBFNKLDD_00129 | -
ACNAMt2pp: N-acetylneuraminate proton symport (periplasm) | N-acetyl-beta-neuraminate [periplasm] + hydron [periplasm] -> N-acetyl-beta-neuraminate [cytosol] + hydron [cytosol] | several | - | KBFNKLDD_00494 | -
ADNt2pp: adenosine transport in via proton symport (periplasm) | adenosine [periplasm] + hydron [periplasm] -> adenosine [cytosol] + hydron [cytosol] | several | - | KBFNKLDD_00750 or KBFNKLDD_01310 | -
ASPt2pp: L-aspartate transport in via proton symport (periplasm) | L-aspartate(1-) [periplasm] + hydron [periplasm] -> L-aspartate(1-) [cytosol] + hydron [cytosol] | several | - | KBFNKLDD_04092 | -
SUCASPtpp: succinate:aspartate antiporter (periplasm) | L-aspartate(1-) [periplasm] + succinate(2-) [cytosol] <-> L-aspartate(1-) [cytosol] + succinate(2-) [periplasm] | several | - | KBFNKLDD_04028 or KBFNKLDD_04044 or KBFNKLDD_03161 | -
ASPtpp: L-aspartate uptake via facillitated diffusion | L-aspartate(1-) [periplasm] <-> L-aspartate(1-) [cytosol] | several | - | KBFNKLDD_02518 | -
SUCFUMtpp: succinate:fumarate antiporter (periplasm) | fumarate(2-) [periplasm] + succinate(2-) [cytosol] <-> fumarate(2-) [cytosol] + succinate(2-) [periplasm] | several | - | KBFNKLDD_04044 or KBFNKLDD_03161 or KBFNKLDD_04028 | -
FUMt1pp: fumarate transport via diffusion in (periplasm) | fumarate(2-) [periplasm] <-> fumarate(2-) [cytosol] | several | - | KBFNKLDD_02518 | -
TARTRt7pp: Tartrate/succinate antiporter (periplasm) | succinate(2-) [cytosol] + L-tartrate(2-) [periplasm] <-> succinate(2-) [periplasm] + L-tartrate(2-) [cytosol] | several | - | KBFNKLDD_00653 | -
SUCCt2_3pp: Succintate transport via proton symport (3 H) (periplasm) | 3 hydron [periplasm] + succinate(2-) [periplasm] -> 3 hydron [cytosol] + succinate(2-) [cytosol] | several | - | KBFNKLDD_04044 or KBFNKLDD_04028 | -
CITt7pp: Citrate transport via succinate antiport (periplasm) | citrate(3-) [periplasm] + succinate(2-) [cytosol] -> citrate(3-) [cytosol] + succinate(2-) [periplasm] | several | - | KBFNKLDD_03170 | -
CITt3pp: citrate transport out via proton antiport (periplasm) | citrate(3-) [cytosol] + hydron [periplasm] -> citrate(3-) [periplasm] + hydron [cytosol] | several | - | - | -
SUCMALtpp: succinate:malate antiporter (periplasm) | (S)-malate(2-) [periplasm] + succinate(2-) [cytosol] <-> (S)-malate(2-) [cytosol] + succinate(2-) [periplasm] | several | - | KBFNKLDD_04028 or KBFNKLDD_04044 or KBFNKLDD_03161 | -
MALt3pp: L-malate transport out via proton antiport (periplasm) | hydron [periplasm] + (S)-malate(2-) [cytosol] -> hydron [cytosol] + (S)-malate(2-) [periplasm] | several | - | - | -
MALt2_2pp: Malate transport via proton symport (2 H) (periplasm) | 2 hydron [periplasm] + (S)-malate(2-) [periplasm] -> 2 hydron [cytosol] + (S)-malate(2-) [cytosol] | several | - | KBFNKLDD_00184 | -
MALt2_3pp: Malate transport via proton symport (3 H) (periplasm) | 3 hydron [periplasm] + (S)-malate(2-) [periplasm] -> 3 hydron [cytosol] + (S)-malate(2-) [cytosol] | several | - | KBFNKLDD_04044 or KBFNKLDD_04028 | -
SUCTARTtpp: succinate:D-tartrate antiporter (periplasm) | succinate(2-) [cytosol] + D-tartrate(2-) [periplasm] <-> succinate(2-) [periplasm] + D-tartrate(2-) [cytosol] | several | - | KBFNKLDD_04044 | -
SUCCt1pp: succinate transport via diffusion in (periplasm) | succinate(2-) [periplasm] <-> succinate(2-) [cytosol] | several | - | KBFNKLDD_02518 | -
ASPt2_2pp: Aspartate transport via proton symport (2 H) (periplasm) | L-aspartate(1-) [periplasm] + 2 hydron [periplasm] -> L-aspartate(1-) [cytosol] + 2 hydron [cytosol] | several | - | KBFNKLDD_00184 | -
ASPt2_3pp: L-asparate transport via proton symport (3 H) (periplasm) | L-aspartate(1-) [periplasm] + 3 hydron [periplasm] -> L-aspartate(1-) [cytosol] + 3 hydron [cytosol] | several | - | KBFNKLDD_04028 or KBFNKLDD_04044 | -
DGSNt2pp: deoxyguanosine transport in via proton symport (periplasm) | 2'-deoxyguanosine [periplasm] + hydron [periplasm] -> 2'-deoxyguanosine [cytosol] + hydron [cytosol] | several | - | KBFNKLDD_00750 | -
DINSt2pp: deoxyinosine transport in via proton symport (periplasm) | 2'-deoxyinosine [periplasm] + hydron [periplasm] -> 2'-deoxyinosine [cytosol] + hydron [cytosol] | several | - | KBFNKLDD_00750 | -
DURIt2pp: deoxyuridine transport in via proton symport (periplasm) | 2'-deoxyuridine [periplasm] + hydron [periplasm] -> 2'-deoxyuridine [cytosol] + hydron [cytosol] | several | - | KBFNKLDD_01310 or KBFNKLDD_00750 | -
GALt2pp: D-galactose transport in via proton symport (periplasm) | alpha-D-galactose [periplasm] + hydron [periplasm] -> alpha-D-galactose [cytosol] + hydron [cytosol] | several | - | KBFNKLDD_00771 | -
FUMt2_2pp: Fumarate transport via proton symport (2 H) (periplasm) | fumarate(2-) [periplasm] + 2 hydron [periplasm] -> fumarate(2-) [cytosol] + 2 hydron [cytosol] | several | - | KBFNKLDD_00184 | -
FUMt2_3pp: Fumarate transport via proton symport (3 H) (periplasm) | fumarate(2-) [periplasm] + 3 hydron [periplasm] -> fumarate(2-) [cytosol] + 3 hydron [cytosol] | several | - | KBFNKLDD_04028 or KBFNKLDD_04044 or KBFNKLDD_03161 | -
CYTDt2pp: cytidine transport in via proton symport (periplasm) | cytidine [periplasm] + hydron [periplasm] -> cytidine [cytosol] + hydron [cytosol] | several | - | KBFNKLDD_01310 or KBFNKLDD_00750 | -
DADNt2pp: deoxyadenosine transport in via proton symport (periplasm) | 2'-deoxyadenosine [periplasm] + hydron [periplasm] -> 2'-deoxyadenosine [cytosol] + hydron [cytosol] | several | - | KBFNKLDD_01310 or KBFNKLDD_00750 | -
DCYTt2pp: deoxycytidine transport in via proton symport (periplasm) | 2'-deoxycytidine [periplasm] + hydron [periplasm] -> 2'-deoxycytidine [cytosol] + hydron [cytosol] | several | - | KBFNKLDD_01310 or KBFNKLDD_00750 | -
CADVtpp: Lysine/Cadaverine antiporter (periplasm) | cadaverine(2+) [cytosol] + hydron [periplasm] + L-lysinium(1+) [periplasm] -> cadaverine(2+) [periplasm] + hydron [cytosol] + L-lysinium(1+) [cytosol] | several | - | KBFNKLDD_04034 | -
LYSt3pp: L-lysine transport out via proton antiport (cytoplasm to periplasm) | hydron [periplasm] + L-lysinium(1+) [cytosol] -> hydron [cytosol] + L-lysinium(1+) [periplasm] | several | - | KBFNKLDD_00788 or KBFNKLDD_02848 | -
LYSabcpp: L-lysine transport via ABC system (periplasm) | ATP(4-) [cytosol] + H2O [cytosol] + L-lysinium(1+) [periplasm] -> ADP(3-) [cytosol] + hydron [cytosol] + L-lysinium(1+) [cytosol] + phosphate [cytosol] | several | 3.6.3.21 | KBFNKLDD_01397 and KBFNKLDD_01399 and KBFNKLDD_01395 and KBFNKLDD_01398 | -
LYSt2pp: L-lysine transport in via proton symport (periplasm) | hydron [periplasm] + L-lysinium(1+) [periplasm] -> hydron [cytosol] + L-lysinium(1+) [cytosol] | several | - | KBFNKLDD_01553 | -
FEENTERtpp: enterochelin transport (secretion) | enterobactin [cytosol] + hydron [periplasm] -> enterobactin [periplasm] + hydron [cytosol] | several | - | KBFNKLDD_03192 | -
PTRCt2pp: putrescine transport in via proton symport | hydron [periplasm] + 1,4-butanediammonium [periplasm] -> hydron [cytosol] + 1,4-butanediammonium [cytosol] | several | - | KBFNKLDD_03094 or KBFNKLDD_02422 or KBFNKLDD_01698 | -
PTRCORNt7pp: putrescine/ornithine antiporter (periplasm) | L-ornithinium(1+) [cytosol] + 1,4-butanediammonium [periplasm] <-> L-ornithinium(1+) [periplasm] + 1,4-butanediammonium [cytosol] | several | - | KBFNKLDD_03094 | -
ORNabcpp: ornithine transport via ABC system (periplasm) | ATP(4-) [cytosol] + H2O [cytosol] + L-ornithinium(1+) [periplasm] -> ADP(3-) [cytosol] + hydron [cytosol] + L-ornithinium(1+) [cytosol] + phosphate [cytosol] | several | 3.6.3.21 | KBFNKLDD_01398 and KBFNKLDD_01397 and KBFNKLDD_01399 and KBFNKLDD_01395 | -
ARGORNt7pp: arginine/ornithine antiporter (periplasm) | L-argininium(1+) [periplasm] + L-ornithinium(1+) [cytosol] <-> L-argininium(1+) [cytosol] + L-ornithinium(1+) [periplasm] | several | - | KBFNKLDD_02110 | -
ARGAGMt7pp: Arginine/agmatine antiport (periplasm) | agmatinium(2+) [cytosol] + L-argininium(1+) [periplasm] <-> agmatinium(2+) [periplasm] + L-argininium(1+) [cytosol] | several | - | KBFNKLDD_04052 | -
ARGt3pp: L-arginine transport out via proton antiport (cytoplasm to periplasm) | L-argininium(1+) [cytosol] + hydron [periplasm] -> L-argininium(1+) [periplasm] + hydron [cytosol] | several | - | KBFNKLDD_00788 | -
ARGabcpp: L-arginine transport via ABC system (periplasm) | L-argininium(1+) [periplasm] + ATP(4-) [cytosol] + H2O [cytosol] -> ADP(3-) [cytosol] + L-argininium(1+) [cytosol] + hydron [cytosol] + phosphate [cytosol] | several | 3.6.3.21 | (KBFNKLDD_01397 and KBFNKLDD_01399 and KBFNKLDD_01395 and KBFNKLDD_01398) or (KBFNKLDD_02858 and KBFNKLDD_02862 and KBFNKLDD_02859 and KBFNKLDD_02860 and KBFNKLDD_02861) | -
LIPOt2pp: Lipoate transport via proton symport (periplasm) | hydron [periplasm] + (R)-lipoic acid [periplasm] -> hydron [cytosol] + (R)-lipoic acid [cytosol] | several | - | - | -
SKMt2pp: shikimate transport in via proton symport (periplasm) | hydron [periplasm] + shikimate [periplasm] -> hydron [cytosol] + shikimate [cytosol] | several | - | KBFNKLDD_01730 | -
MELIBt2pp: melibiose transport in via symport (periplasm) | hydron [periplasm] + melibiose [periplasm] -> hydron [cytosol] + melibiose [cytosol] | several | - | KBFNKLDD_04047 or KBFNKLDD_03443 | -
MELIBt3ipp: melibiose transport in via antiport (periplasm) | hydron [periplasm] + melibiose [cytosol] -> hydron [cytosol] + melibiose [periplasm] | several | - | KBFNKLDD_02187 | -
RMNtpp: L-rhamnose transport via proton symport (periplasm) | hydron [periplasm] + L-rhamnopyranose [periplasm] -> hydron [cytosol] + L-rhamnopyranose [cytosol] | several | - | KBFNKLDD_04266 | -
INSt2pp: inosine transport in via proton symport (periplasm) | hydron [periplasm] + inosine [periplasm] -> hydron [cytosol] + inosine [cytosol] | several | - | KBFNKLDD_00750 or KBFNKLDD_01296 or KBFNKLDD_01310 | -
INSt3pp: inosine transport out via proton antiport (perisplasm) | hydron [periplasm] + inosine [cytosol] -> hydron [cytosol] + inosine [periplasm] | several | - | KBFNKLDD_00043 | -
LYXt2pp: L-Lyxose transport via proton symport (periplasm) | hydron [periplasm] + L-lyxopyranose [periplasm] -> hydron [cytosol] + L-lyxopyranose [cytosol] | several | - | KBFNKLDD_04266 | -
MMETt2pp: S-methylmethionine permease (periplasm) | hydron [periplasm] + S-methyl-L-methionine [periplasm] -> hydron [cytosol] + S-methyl-L-methionine [cytosol] | several | - | KBFNKLDD_03468 | -
LCTSt3ipp: Lactose transport via proton aniport (periplasm) | hydron [periplasm] + lactose [cytosol] -> hydron [cytosol] + lactose [periplasm] | several | - | KBFNKLDD_02187 or KBFNKLDD_01539 or KBFNKLDD_03687 | -
LCTStpp: Lactose transport via proton symport (periplasm) | hydron [periplasm] + lactose [periplasm] -> hydron [cytosol] + lactose [cytosol] | several | - | KBFNKLDD_03443 | -
GLCt2pp: D-glucose transport in via proton symport (periplasm) | D-glucopyranose [periplasm] + hydron [periplasm] -> D-glucopyranose [cytosol] + hydron [cytosol] | several | - | KBFNKLDD_00771 | -
XANt2pp: xanthine transport in via proton symport (periplasm) | hydron [periplasm] + 7H-xanthine [periplasm] -> hydron [cytosol] + 7H-xanthine [cytosol] | several | - | KBFNKLDD_00828 or KBFNKLDD_00052 or KBFNKLDD_00823 | -
XANtpp: xanthine reversible transport (periplasm) | 7H-xanthine [periplasm] <-> 7H-xanthine [cytosol] | several | - | - | -
GUAt2pp: guanine transport in via proton symport (periplasm) | guanine [periplasm] + hydron [periplasm] -> guanine [cytosol] + hydron [cytosol] | several | - | KBFNKLDD_00052 | -
GUAtpp: Guanine transport via diffusion (periplasm) | guanine [periplasm] <-> guanine [cytosol] | several | - | KBFNKLDD_00826 or KBFNKLDD_04105 | -
FORt2pp: formate transport via proton symport (uptake only, periplasm) | formate [periplasm] + hydron [periplasm] -> formate [cytosol] + hydron [cytosol] | several | - | KBFNKLDD_02818 or KBFNKLDD_01216 | -
FORtppi: formate transport via diffusion (cytoplasm to periplasm) | formate [cytosol] -> formate [periplasm] | several | - | KBFNKLDD_02818 or KBFNKLDD_01216 | -
MNt2pp: manganese (Mn+2) transport in via proton symport (periplasm) | hydron [periplasm] + manganese(2+) [periplasm] -> hydron [cytosol] + manganese(2+) [cytosol] | several | - | KBFNKLDD_01311 | -
HOMt2pp: L-homoserineserine efflux via proton symport | hydron [periplasm] + L-homoserine [cytosol] -> hydron [cytosol] + L-homoserine [periplasm] | several | - | KBFNKLDD_02909 or KBFNKLDD_04351 | -
URAt2pp: uracil transport in via proton symport (periplasm) | hydron [periplasm] + uracil [periplasm] -> hydron [cytosol] + uracil [cytosol] | several | - | KBFNKLDD_01211 or KBFNKLDD_02715 | -
URAtpp: uracil export via facillitated diffusion (periplasm) | uracil [cytosol] -> uracil [periplasm] | several | - | - | -
GSNt2pp: guanosine transport in via proton symport (periplasm) | guanosine [periplasm] + hydron [periplasm] -> guanosine [cytosol] + hydron [cytosol] | several | - | KBFNKLDD_00750 | -
GSNt3pp: guanosine transport out via proton antiport (periplasm) | guanosine [cytosol] + hydron [periplasm] -> guanosine [periplasm] + hydron [cytosol] | several | - | KBFNKLDD_00043 | -
GLYBt2pp: Glycine betaine transport via proton symport (periplasm) | glycine betaine [periplasm] + hydron [periplasm] -> glycine betaine [cytosol] + hydron [cytosol] | several | - | KBFNKLDD_01908 or KBFNKLDD_04057 | -
GLYBt3pp: Glycine betaine transport via proton antiport (periplasm) | glycine betaine [cytosol] + hydron [periplasm] -> glycine betaine [periplasm] + hydron [cytosol] | several | - | KBFNKLDD_03245 | -
GLYBabcpp: Glycine betaine transport via ABC system (periplasm) | ATP(4-) [cytosol] + glycine betaine [periplasm] + H2O [cytosol] -> ADP(3-) [cytosol] + glycine betaine [cytosol] + hydron [cytosol] + phosphate [cytosol] | several | - | (KBFNKLDD_01577 and KBFNKLDD_01579 and KBFNKLDD_01578 and KBFNKLDD_01580) or (KBFNKLDD_01037 and KBFNKLDD_01035 and KBFNKLDD_01036) | -
GALCTNt2pp: D-galactonate transport via proton symport (periplasm) | D-galactonate [periplasm] + hydron [periplasm] -> D-galactonate [cytosol] + hydron [cytosol] | several | - | KBFNKLDD_00012 | -
DSERt2pp: D-serine transport in via proton symport (periplasm) | hydron [periplasm] + D-serine [periplasm] -> hydron [cytosol] + D-serine [cytosol] | several | - | KBFNKLDD_03956 | -
THRt2pp: L-threonine efflux transport via proton antiport (periplasm) | hydron [periplasm] + L-threonine zwitterion [cytosol] -> hydron [cytosol] + L-threonine zwitterion [periplasm] | several | - | KBFNKLDD_02909 or KBFNKLDD_04352 | -
THRabcpp: L-threonine transport via ABC system (periplasm) | ATP(4-) [cytosol] + H2O [cytosol] + L-threonine zwitterion [periplasm] -> ADP(3-) [cytosol] + hydron [cytosol] + phosphate [cytosol] + L-threonine zwitterion [cytosol] | several | - | KBFNKLDD_00259 and KBFNKLDD_00260 and KBFNKLDD_00255 and KBFNKLDD_00258 and KBFNKLDD_00261 | -
THRt4pp: L-threonine  via sodium symport (periplasm) | sodium(1+) [periplasm] + L-threonine zwitterion [periplasm] -> sodium(1+) [cytosol] + L-threonine zwitterion [cytosol] | several | - | KBFNKLDD_00627 | -
THRt2rpp: L-threonine reversible transport via proton symport (periplasm) | hydron [periplasm] + L-threonine zwitterion [periplasm] -> hydron [cytosol] + L-threonine zwitterion [cytosol] | several | - | KBFNKLDD_00602 | -
OROTt2_2pp: Orotate transport via proton symport (2 H) (periplasm) | 2 hydron [periplasm] + orotate [periplasm] -> 2 hydron [cytosol] + orotate [cytosol] | several | - | KBFNKLDD_00184 | -
MALDt2_2pp: D-Malate transport via proton symport (2 H) (periplasm) | 2 hydron [periplasm] + (R)-malate(2-) [periplasm] -> 2 hydron [cytosol] + (R)-malate(2-) [cytosol] | several | - | KBFNKLDD_00184 | -
CHLt2pp: choline transport via proton symport (periplasm) | choline [periplasm] + hydron [periplasm] -> choline [cytosol] + hydron [cytosol] | several | - | KBFNKLDD_01908 | -
CHLt3pp: choline transport via proton antiport (periplasm) | choline [cytosol] + hydron [periplasm] -> choline [periplasm] + hydron [cytosol] | several | - | KBFNKLDD_03245 | -
CHLabcpp: choline transport via ABC system (periplasm) | ATP(4-) [cytosol] + choline [periplasm] + H2O [cytosol] -> ADP(3-) [cytosol] + choline [cytosol] + hydron [cytosol] + phosphate [cytosol] | several | - | KBFNKLDD_01579 and KBFNKLDD_01580 and KBFNKLDD_01577 and KBFNKLDD_01578 | -
FRULYSt2pp: Fructoselysine transport via proton symport (periplasm) | fructosyllysine(1+) [periplasm] + hydron [periplasm] -> fructosyllysine(1+) [cytosol] + hydron [cytosol] | several | - | KBFNKLDD_00343 | -
PHEtipp: L-phenylalanine transport out (periplasm) | L-phenylalanine zwitterion [cytosol] -> L-phenylalanine zwitterion [periplasm] | several | - | KBFNKLDD_02245 | -
TYRtipp: L-tyrosine transport out (periplasm) | L-tyrosine [cytosol] -> L-tyrosine [periplasm] | several | - | KBFNKLDD_02245 | -
TRPtipp: L-tryptophan transport out (periplasm) | L-tryptophan zwitterion [cytosol] -> L-tryptophan zwitterion [periplasm] | several | - | KBFNKLDD_02245 | -
TAURabcpp: taurine transport via ABC system (periplasm) | ATP(4-) [cytosol] + H2O [cytosol] + taurine [periplasm] -> ADP(3-) [cytosol] + hydron [cytosol] + phosphate [cytosol] + taurine [cytosol] | several | 3.6.3.36 | KBFNKLDD_03421 and KBFNKLDD_03419 and KBFNKLDD_03420 | -
NMNt7pp: NMN transport via NMN glycohydrolase (periplasm) | H2O [cytosol] + NMN(-) [periplasm] -> hydron [cytosol] + nicotinamide [cytosol] + D-ribofuranose 5-phosphate(2-) [cytosol] | several | 3.2.2.14 | - | -
THMabcpp: thiamine transport via ABC system (periplasm) | ATP(4-) [cytosol] + H2O [cytosol] + thiamine(1+) [periplasm] -> ADP(3-) [cytosol] + hydron [cytosol] + phosphate [cytosol] + thiamine(1+) [cytosol] | several | - | KBFNKLDD_03692 and KBFNKLDD_03690 and KBFNKLDD_03691 | -
TREptspp: trehalose transport via PEP:Pyr PTS (periplasm) | phosphonatoenolpyruvate [cytosol] + alpha,alpha-trehalose [periplasm] -> pyruvate [cytosol] + alpha,alpha-trehalose 6-phosphate(2-) [cytosol] | several | 2.7.1.69 | KBFNKLDD_01284 and KBFNKLDD_03926 and KBFNKLDD_01285 and KBFNKLDD_01286 | -
XYLabcpp: D-xylose transport via ABC system (periplasm) | ATP(4-) [cytosol] + H2O [cytosol] + D-xylopyranose [periplasm] -> ADP(3-) [cytosol] + hydron [cytosol] + phosphate [cytosol] + D-xylopyranose [cytosol] | several | - | KBFNKLDD_00140 and KBFNKLDD_00142 and KBFNKLDD_00141 | -
CBL1abcpp: Cob(1)alamin transport via ABC system (periplasm) | ATP(4-) [cytosol] + cob(I)alamin(1-) [periplasm] + H2O [cytosol] -> ADP(3-) [cytosol] + cob(I)alamin(1-) [cytosol] + hydron [cytosol] + phosphate [cytosol] | several | 3.6.3.33 | KBFNKLDD_02002 and KBFNKLDD_03602 and KBFNKLDD_02000 | -
ACGAptspp: N-Acetyl-D-glucosamine transport via PEP:Pyr PTS  (periplasm) | N-acetyl-D-glucosamine [periplasm] + phosphonatoenolpyruvate [cytosol] -> N-acetyl-D-glucosamine 6-phosphate(2-) [cytosol] + pyruvate [cytosol] | several | - | (KBFNKLDD_01285 and KBFNKLDD_01284 and KBFNKLDD_01286 and KBFNKLDD_02623) or (KBFNKLDD_01286 and KBFNKLDD_01285 and KBFNKLDD_03107) | -
ACMANAptspp: N-acetyl-D-mannosamine transport via PTS  (periplasm) | N-acetyl-D-mannosamine [periplasm] + phosphonatoenolpyruvate [cytosol] -> N-acetyl-D-mannopyranosamine 6-phosphate(2-) [cytosol] + pyruvate [cytosol] | several | - | KBFNKLDD_01286 and KBFNKLDD_01890 and KBFNKLDD_01285 and KBFNKLDD_01891 and KBFNKLDD_01889 | -
DAPabcpp: M-diaminopimelic acid ABC transport (periplasm) | meso-2,6-diaminopimelic acid dizwitterion [periplasm] + ATP(4-) [cytosol] + H2O [cytosol] -> meso-2,6-diaminopimelic acid dizwitterion [cytosol] + ADP(3-) [cytosol] + hydron [cytosol] + phosphate [cytosol] | several | - | - | -
ACt4pp: Na+/Acetate symport (periplasm) | acetate [periplasm] + sodium(1+) [periplasm] -> acetate [cytosol] + sodium(1+) [cytosol] | several | - | KBFNKLDD_04102 | -
DHAtpp: Dihydroxyacetone transport via facilitated diffusion (periplasm) | dihydroxyacetone [periplasm] <-> dihydroxyacetone [cytosol] | several | - | - | -
ALLabcpp: D-allose transport via ABC system (periplasm) | aldehydo-D-allose [periplasm] + ATP(4-) [cytosol] + H2O [cytosol] -> ADP(3-) [cytosol] + aldehydo-D-allose [cytosol] + hydron [cytosol] + phosphate [cytosol] | several | - | KBFNKLDD_04080 and KBFNKLDD_04079 and KBFNKLDD_04081 | -
ASPabcpp: L-aspartate transport via ABC system (periplasm) | L-aspartate(1-) [periplasm] + ATP(4-) [cytosol] + H2O [cytosol] -> ADP(3-) [cytosol] + L-aspartate(1-) [cytosol] + hydron [cytosol] + phosphate [cytosol] | several | 3.6.3.21 | KBFNKLDD_03128 and KBFNKLDD_03130 and KBFNKLDD_03127 and KBFNKLDD_03129 | -
HYXNtpp: Hypoxanthine transport (periplasm) | hypoxanthine [periplasm] <-> hypoxanthine [cytosol] | several | - | KBFNKLDD_04105 or KBFNKLDD_00826 | -
NACtpp: Nicotinic acid uptake (periplasm) | nicotinate [periplasm] -> nicotinate [cytosol] | several | - | - | -
CRNt7pp: Carnitine/butyrobetaine antiporter (periplasm) | (R)-carnitine [periplasm] + 4-(trimethylammonio)butanoate [cytosol] -> (R)-carnitine [cytosol] + 4-(trimethylammonio)butanoate [periplasm] | several | - | KBFNKLDD_03718 | -
FRUptspp: D-fructose transport via PEP:Pyr PTS (periplasm) | beta-D-fructofuranose [periplasm] + phosphonatoenolpyruvate [cytosol] -> beta-D-fructofuranose 1-phosphate(2-) [cytosol] + pyruvate [cytosol] | several | - | KBFNKLDD_01286 and KBFNKLDD_01542 and KBFNKLDD_01540 and KBFNKLDD_01285 | -
SBTptspp: D-sorbitol transport via PEP:Pyr PTS (periplasm) | phosphonatoenolpyruvate [cytosol] + D-glucitol [periplasm] -> pyruvate [cytosol] + D-glucitol 6-phosphate(2-) [cytosol] | several | - | KBFNKLDD_01285 and KBFNKLDD_01009 and KBFNKLDD_01010 and KBFNKLDD_01011 and KBFNKLDD_01286 | -
BUTSO3abcpp: butanesulfonate transport via ABC system (periplasm) | ATP(4-) [cytosol] + butane-1-sulfonate [periplasm] + H2O [cytosol] -> ADP(3-) [cytosol] + butane-1-sulfonate [cytosol] + hydron [cytosol] + phosphate [cytosol] | several | - | (KBFNKLDD_02788 and KBFNKLDD_02789 and KBFNKLDD_02786) or (KBFNKLDD_03420 and KBFNKLDD_03421 and KBFNKLDD_03419) | -
ETHSO3abcpp: ethanesulfonate transport via ABC system (periplasm) | ATP(4-) [cytosol] + ethanesulfonate [periplasm] + H2O [cytosol] -> ADP(3-) [cytosol] + ethanesulfonate [cytosol] + hydron [cytosol] + phosphate [cytosol] | several | - | KBFNKLDD_02788 and KBFNKLDD_02789 and KBFNKLDD_02786 | -
SULFACabcpp: sulfoacetate transport via ABC system (periplasm) | ATP(4-) [cytosol] + H2O [cytosol] + sulfonatoacetate [periplasm] -> ADP(3-) [cytosol] + hydron [cytosol] + phosphate [cytosol] + sulfonatoacetate [cytosol] | several | - | KBFNKLDD_02788 and KBFNKLDD_02789 and KBFNKLDD_02786 | -
PHEMEabcpp: protoheme transport via ABC system (periplasm) | ATP(4-) [cytosol] + H2O [cytosol] + ferroheme b(2-) [cytosol] -> ADP(3-) [cytosol] + hydron [cytosol] + ferroheme b(2-) [periplasm] + phosphate [cytosol] | several | 3.6.3.41 | KBFNKLDD_01511 and KBFNKLDD_01510 and KBFNKLDD_01512 and KBFNKLDD_01509 and KBFNKLDD_01508 | -